One subsystem of SRR9219822.asm1 (Gibbons-Lab/2021_microbiome_course_data), a genome-scale metabolic model of an organism or community that the file does not name: 8 reactions and 8 genes.
The model file names no subsystems; reactions are grouped by the subsystem or pathway that their identifiers have in BiGG, VMH, KEGG or MetaCyc, so a group may be only a fragment of its pathway.

- Chorismate + Ammonium -> Anthranilate + H2O + H+ + Pyruvate in the cytosol. Anthranilate synthase 2 (EC 4.1.3.27), encoded by k141_202_23 or k141_251_7 or (k141_202_23 and k141_251_7) or (k141_251_6 and k141_251_7).
- L-Glutamate + H+ + Prephenate <-> L-Arogenate + 2-Oxoglutarate in the cytosol. Prephenate transaminase, encoded by k141_102_19.
- L-Arogenate -> CO2 + H2O + L-Phenylalanine in the cytosol. L-Arogenate hydro-lyase (EC 4.2.1.51, 4.2.1.91), encoded by k141_93_72.
- L-Phenylalanine <-> D-phenylalanine + 2 H+ in the cytosol. Phenylalanine racemase, no gene assigned.
- Pyrroloquinoline-quinone + Quinate <-> 3-Dehydroquinate + Reduced pyrroloquinoline-quinone in the cytosol. Quinate dehydrogenase  pyrroloquinoline quinone (EC 1.1.5.8, 1.1.99.25), encoded by k141_297_13.
- Nicotinamide adenine dinucleotide phosphate + Quinate <-> 3-Dehydroquinate + H+ + Nicotinamide adenine dinucleotide phosphate - reduced in the cytosol. Quinate dehydrogenase  NADP, encoded by k141_179_45.
- Pyrroloquinoline-quinone + Shikimate <-> 3-Dehydroshikimate + Reduced pyrroloquinoline-quinone in the cytosol. QSDH, encoded by k141_297_13.
- 3-Dehydroshikimate + H+ + Nicotinamide adenine dinucleotide - reduced -> Nicotinamide adenine dinucleotide + Shikimate in the cytosol. SKDH_1, encoded by k141_239_4.

Genes: k141_202_23, k141_251_7, k141_251_6, k141_102_19, k141_93_72, k141_297_13, k141_179_45, k141_239_4

Subsystem: Phenylalanine, tyrosine and tryptophan biosynthesis